Glycolysis and Gluconeogenesis in Onion yellows phytoplasma
Subsystem of Onion_yellows_phytoplasma_OY-M_SEED_model (yw595/SEED), a genome-scale metabolic model of Onion yellows phytoplasma. It holds 4 reactions and 4 genes.
The model file names no subsystems; reactions are grouped by the subsystem or pathway that their identifiers have in BiGG, VMH, KEGG or MetaCyc, so a group may be only a fragment of its pathway.

- 2-Phospho-D-glycerate ⇌ H2O + Phosphoenolpyruvate in the cytosol. 2-Phospho-D-glycerate hydro-lyase (EC 4.2.1.11), encoded by peg.284.
- NAD + Phosphate + Glyceraldehyde3-phosphate ⇌ NADH + 1,3-Bisphospho-D-glycerate in the cytosol. D-Glyceraldehyde-3-phosphate:NAD+ oxidoreductase(phosphorylating) (EC 1.2.1.13), encoded by peg.175.
- ATP + H+ + 3-Phosphoglycerate ⇌ ADP + 1,3-Bisphospho-D-glycerate in the cytosol. ATP:3-phospho-D-glycerate 1-phosphotransferase (EC 2.7.2.3), encoded by peg.174.
- 2-Phospho-D-glycerate ⇌ 3-Phosphoglycerate in the cytosol. 2-Phospho-D-glycerate 2,3-phosphomutase (EC 5.4.2.4), encoded by peg.285.